Cardiolipin Biosynthesis CL(14:0/18:2(9Z,12Z)/18:4(6Z,9Z,12Z,15Z)/22:5(7Z,10Z,13Z,16Z,19Z)) (PW202876)

Organism: Homo sapiens
Category: Metabolic

Summary:
Cardiolipin (CL) is an important component of the inner mitochondrial membrane where it constitutes about 20% of the total lipid composition. It is essential for the optimal function of numerous enzymes that are involved in mitochondrial energy metabolism (Wikipedia). Cardiolipin biosynthesis occurs mainly in the mitochondria, but there also exists an alternative synthesis route for CDP-diacylglycerol that takes place in the endoplasmic reticulum. This second route may supplement this pathway. All membrane-localized enzymes are coloured dark green in the image. First, dihydroxyacetone phosphate (or glycerone phosphate) from glycolysis is used by the cytosolic enzyme glycerol-3-phosphate dehydrogenase [NAD(+)] to synthesize sn-glycerol 3-phosphate. Second, the mitochondrial outer membrane enzyme glycerol-3-phosphate acyltransferase esterifies an acyl-group to the sn-1 position of sn-glycerol 3-phosphate to form 1-acyl-sn-glycerol 3-phosphate (lysophosphatidic acid or LPA). Third, the enzyme 1-acyl-sn-glycerol-3-phosphate acyltransferase converts LPA into phosphatidic acid (PA or 1,2-diacyl-sn-glycerol 3-phosphate) by esterifying an acyl-group to the sn-2 position of the glycerol backbone. PA is then transferred to the inner mitochondrial membrane to continue cardiolipin synthesis. Fourth, magnesium-dependent phosphatidate cytidylyltransferase catalyzes the conversion of PA into CDP-diacylglycerol. Fifth, CDP-diacylglycerol--glycerol-3-phosphate 3-phosphatidyltransferase synthesizes phosphatidylglycerophosphate (PGP). Sixth, phosphatidylglycerophosphatase and protein-tyrosine phosphatase dephosphorylates PGP to form phosphatidylglycerol (PG). Last, cardiolipin synthase catalyzes the synthesis of cardiolipin by transferring a phosphatidyl group from a second CDP-diacylglycerol to PG. It requires a divalent metal cation cofactor.

Reactions among these elements:
1. Dihydroxyacetone phosphate + NADH => Glycerol 3-phosphate + NAD; enzyme: Glycerol-3-phosphate dehydrogenase [NAD(+)], cytoplasmic (GPD1)
2. CDP-DG(14:0/18:2(9Z,12Z)) + Glycerol 3-phosphate => PGP(14:0/18:2(9Z,12Z)) + Cytidine monophosphate; enzyme: CDP-diacylglycerol--glycerol-3-phosphate 3-phosphatidyltransferase, mitochondrial
3. Tetradecanoyl-CoA  + Glycerol 3-phosphate => Coenzyme A + LysoPA(14:0/0:0); enzyme: Glycerol-3-phosphate acyltransferase (GPAM), glycerol-3-phosphate acyltransferase
4. LysoPA(14:0/0:0) + Linoleoyl-CoA => Coenzyme A + PA(14:0/18:2(9Z,12Z)); enzyme: 1-Acyl-sn-glycerol-3-phosphate acyltransferase epsilon

Proteins:
Glycerol-3-phosphate dehydrogenase [NAD(+)], cytoplasmic (GPD1, P21695); 1-Acyl-sn-glycerol-3-phosphate acyltransferase epsilon (AGPAT5, Q9NUQ2); Phosphatidate cytidylyltransferase 2 (CDS2, O95674); CDP-diacylglycerol--glycerol-3-phosphate 3-phosphatidyltransferase, mitochondrial (PGS1, Q32NB8); Phosphatidylglycerophosphatase and protein-tyrosine phosphatase 1 (PTPMT1, Q8WUK0); Glycerol-3-phosphate acyltransferase

Genes in the diagram:
GPAM

Metabolites:
CDP-DG(14:0/18:2(9Z,12Z)); Coenzyme A; Cytidine monophosphate; Cytidine triphosphate; Dihydroxyacetone phosphate; Glycerol 3-phosphate; Hydrogen Ion; Linoleoyl-CoA; LysoPA(14:0/0:0); NAD; NADH; PA(14:0/18:2(9Z,12Z)); PG(16:0/16:0); PGP(14:0/18:2(9Z,12Z)); Phosphate; Pyrophosphate; Tetradecanoyl-CoA ; Water

References:
PMID 16678169, PMID 21173190, PMID 22409430, PMID 16460752